# Lipoic acid metabolism - Bifidobacterium breve NCFB 2258
KEGG pathway bbrn00785
Organism: Bifidobacterium breve NCFB 2258 (Prokaryotes > Bacteria > Actinomycetota > Bifidobacterium)
Projected from a reference pathway through KEGG orthologs, so not all of it need apply to this organism.
Class: Metabolism > Metabolism of cofactors and vitamins

## Reactions
  Enzyme N6-(dihydrolipoyl)lysine <=> Enzyme N6-(lipoyl)lysine. Enzyme N6-(dihydrolipoyl)lysine + NAD+ <=> Enzyme N6-(lipoyl)lysine + NADH + H+ (R07618, EC 1.8.1.4). Catalysed by dihydrolipoyl dehydrogenase: B2258_0640.
  Dihydrolipoylprotein <=> Lipoylprotein. Dihydrolipoylprotein + NAD+ <=> Lipoylprotein + NADH + H+ (R03815, EC 1.8.1.4). Catalysed by dihydrolipoyl dehydrogenase: B2258_0640.
  (R)-Lipoate => Lipoyl-AMP. ATP + (R)-Lipoate <=> Diphosphate + Lipoyl-AMP (R07770, EC 6.3.1.20). Catalysed by lipoate---protein ligase: B2258_0438.
  Octanoic acid => [Lipoyl-carrier protein E2]-N6-octanoyl-L-lysine. ATP + Octanoic acid + Lipoyl-carrier protein E2 <=> [Lipoyl-carrier protein E2]-N6-octanoyl-L-lysine + AMP + Diphosphate (R12429, EC 6.3.1.20). Catalysed by lipoate---protein ligase: B2258_0438.
  (R)-Lipoate => Lipoylprotein. ATP + (R)-Lipoate + Glycine cleavage system H <=> Lipoylprotein + AMP + Diphosphate (R12433, EC 6.3.1.20). Catalysed by lipoate---protein ligase: B2258_0438.
  Dihydrolipoate => Dihydrolipoyl-AMP. ATP + Dihydrolipoate <=> Dihydrolipoyl-AMP + Diphosphate (R12434). Catalysed by lipoate---protein ligase: B2258_0438.
  (R)-Lipoate => Enzyme N6-(lipoyl)lysine. ATP + (R)-Lipoate + Lipoyl-carrier protein E2 <=> Enzyme N6-(lipoyl)lysine + AMP + Diphosphate (R12449, EC 6.3.1.20). Catalysed by lipoate---protein ligase: B2258_0438.

## Other genes on the map
  B2258_0434: Glycine cleavage system H protein [K02437]
